Path2Models BMID000000140556: Polycyclic aromatic hydrocarbon degradation
Organism: Thermus thermophilus (strain HB27 / ATCC BAA-163 / DSM 7039)
4 reactions and 7 genes.
The model assigns no subsystems; reactions are grouped by the KEGG pathway of their KEGG reaction, so a group may be only a fragment of its pathway. Arrows are two-way because the pipeline did not curate directions.

1. R05657, EC 2.1.1.-
   1-phenanthrol + CH3-R ⇌ L-argininium(1+) + 1-methoxyphenanthrene  (intracellular)
   Genes: TTC0073 or TTC0108 or TTC0523 or TTC0559 or TTC0751 or TTC1750 or TTC1763

2. R09180, EC 2.1.1.-
   CH3-R + 1-Hydroxy-6-methoxypyrene ⇌ 1,6-Dimethoxypyrene + L-argininium(1+)  (intracellular)
   Genes: TTC0073 or TTC0108 or TTC0523 or TTC0559 or TTC0751 or TTC1750 or TTC1763

3. R09177, EC 2.1.1.-
   H(+) + S-adenosyl-L-homocysteine + 1-Methoxypyrene ⇌ S-adenosyl-L-methionine + 1-Hydroxypyrene  (intracellular)
   Genes: TTC0073 or TTC0108 or TTC0523 or TTC0559 or TTC0751 or TTC1750 or TTC1763

4. Protocatechuate:oxygen 3,4-oxidoreductase (decyclizing), EC 1.13.11.3
   2 H(+) + 3-carboxy-cis,cis-muconate(3-) ⇌ 3,4-dihydroxybenzoate + dioxygen  (intracellular)